One subsystem of AGORA2 Salmonella enterica subsp enterica serovar Montevideo str CT 02035327, a genome-scale metabolic model of Salmonella enterica subsp enterica serovar Montevideo str CT 02035327, version 2.01: 12 reactions and 11 genes.

1. 3-methyl-2-oxobutanoate hydroxymethyltransferase, EC 2.1.2.11
   3-methyl-2-oxobutanoate + H2O + 5,10-Methylenetetrahydrofolate → 2-Dehydropantoate + 5,6,7,8-Tetrahydrofolate  (cytosol)
   Genes: 882862.3.2599.peg

2. 2-dehydropantoate 2-reductase, EC 1.1.1.169
   2-Dehydropantoate + H+ + NADPH → NADP+ + (R)-Pantoate  (cytosol)
   Genes: 882862.3.1257.peg or 882862.3.1747.peg

3. pantothenate synthase, EC 6.3.2.1
   beta-alanine + ATP + (R)-Pantoate → AMP + H+ + (R)-Pantothenate + Diphosphate  (cytosol)
   Genes: 882862.3.2598.peg

4. Pantothenate Kinase, EC 2.7.1.33
   ATP + (R)-Pantothenate → D-4-Phosphopantothenate + ADP + H+  (cytosol)
   Genes: 882862.3.1468_7.peg

5. Phosphopantothenate-Cysteine Ligase, EC 6.3.2.-, 6.3.2.5
   D-4-Phosphopantothenate + ATP + L-cysteine → N-((R)-4-Phosphopantothenoyl)-L-cysteine + AMP + H+ + Diphosphate  (cytosol)
   Genes: SEEM5327_RS43560

6. Phosphopantothenoylcysteine Decarboxylase, EC 4.1.1.36
   N-((R)-4-Phosphopantothenoyl)-L-cysteine + H+ → CO2 + Pantetheine 4-phosphate  (cytosol)
   Genes: 882862.3.4227.peg

7. Phosphopantetheine Adenylyltransferase (Ec 2.7.7.3)
   ATP + H+ + Pantetheine 4-phosphate → Dephospho-CoA + Diphosphate  (cytosol)
   Genes: 882862.3.4232_15.peg

8. Dephospho Coenzyme A Kinase, EC 2.7.1.24
   ATP + Dephospho-CoA → ADP + CoA + H+  (cytosol)
   Genes: 882862.3.2553_12.peg

9. ATP:Pantothenate 4-Phosphotransferase, EC 2.7.1.33
   ATP + pantetheine ⇌ ADP + H+ + Pantetheine 4-phosphate  (cytosol)
   Genes: 882862.3.1468_7.peg

10. (R)-4-Phosphopantothenate:L-Cysteine Ligase Ec:6.3.2.5
   D-4-Phosphopantothenate + CTP + L-cysteine → N-((R)-4-Phosphopantothenoyl)-L-cysteine + CMP + H+ + Diphosphate  (cytosol)
   Genes: 882862.3.4227.peg

11. acyl-carrier protein synthase, EC 2.7.8.7
   apoprotein + CoA → acyl carrier protein + H+ + adenosine 3,5-bismonophosphate(4-)  (cytosol)
   Genes: SEEM5327_RS29490

12. [acyl-carrier-protein] phosphodiesterase, EC 3.1.4.14
   acyl carrier protein + H2O → apoprotein + H+ + Pantetheine 4-phosphate  (cytosol)
   Genes: SEEM5327_RS32035

Genes: SEEM5327_RS29490, SEEM5327_RS32035, 882862.3.2553_12.peg, 882862.3.1257.peg, 882862.3.1747.peg, 882862.3.2599.peg, 882862.3.2598.peg, 882862.3.1468_7.peg, 882862.3.4227.peg, SEEM5327_RS43560, 882862.3.4232_15.peg

Subsystem: CoA synthesis